AGORA2 Streptococcus mutans 4VF1: Pentose phosphate pathway
Organism: Streptococcus mutans 4VF1
13 reactions and 14 genes.

- Sedoheptulose + ATP <=> Sedoheptulose 1-phosphate + ADP + H+ in the cytosol. ATP:Sedoheptulose 1-Phosphotransferase (EC 2.7.1.3), encoded by SMU36_RS02180.
- alpha-D-Ribose 1-phosphate <=> alpha-D-Ribose 5-phosphate in the cytosol. Phosphopentomutase (EC 5.4.2.-, 5.4.2.2, 5.4.2.7), encoded by SMU36_RS07605 or WP_002275680.1.
- ATP + alpha-D-Ribose 5-phosphate <=> AMP + H+ + 5-Phospho-alpha-D-ribose 1-diphosphate in the cytosol. Phosphoribosylpyrophosphate Synthetase (EC 2.7.6.1), encoded by SMU36_RS02750 or SMU36_RS01130.
- alpha-D-Ribose 5-phosphate <=> D-ribulose 5-phosphate(2-) in the cytosol. Ribose-5-Phosphate Isomerase (EC 5.3.1.6), encoded by 857146.3.345_39.peg.
- D-ribulose 5-phosphate(2-) <=> D-xylulose 5-phosphate(2-) in the cytosol. Ribulose 5-Phosphate 3-Epimerase (EC 5.1.3.1), encoded by (SMU36_RS03050 or WP_002270334.1) or (WP_002264623.1 or SMU36_RS03360).
- alpha-D-Ribose 5-phosphate + D-xylulose 5-phosphate(2-) <=> Glyceraldehyde 3-phosphate + Sedoheptulose 7-phosphate in the cytosol. Transketolase (EC 2.2.1.1), encoded by 857146.3.1079_42.peg.
- 2-deoxy-D-ribose 5-phosphate(2-) <=> Acetaldehyde + Glyceraldehyde 3-phosphate in the cytosol. 2-Deoxy-D-ribose-5-phosphate acetaldehyde-lyase (EC 4.1.2.4), encoded by SMU36_RS02195.
- D-Erythrose 4-phosphate + D-xylulose 5-phosphate(2-) <=> D-Fructose 6-phosphate + Glyceraldehyde 3-phosphate in the cytosol. Transketolase (EC 2.2.1.1), encoded by 857146.3.1079_42.peg.
- ATP + Sedoheptulose 7-phosphate => ADP + H+ + Sedoheptulose 1,7-bisphosphate in the cytosol. ATPSedoheptulose 7-phosphate 1-phosphotransferase (EC 2.7.1.11), encoded by SMU36_RS05900.
- Sedoheptulose 1,7-bisphosphate <=> Dihydroxyacetone phosphate + D-Erythrose 4-phosphate in the cytosol. Sedoheptulose 1,7-bisphosphate D-glyceraldehyde-3-phosphate-lyase (EC 4.1.2.13), encoded by SMU36_RS01435.
- NAD+ + xylitol <=> H+ + NADH + D-xylulose in the cytosol. Xylitol Dehydrogenase (D-Xyulose-Forming) (EC 1.1.1.9), no gene assigned.
- ATP + D-xylulose => ADP + H+ + D-xylulose 5-phosphate(2-) in the cytosol. Xylulokinase (EC 2.7.1.17), no gene assigned.
- 2-Deoxy-D-ribose 1-phosphate <=> 2-deoxy-D-ribose 5-phosphate(2-) in the cytosol. 2-Deoxy-D-Ribose 1-Phosphate 1, 5-Phosphomutase Ec:5.4.2.7, encoded by SMU36_RS07605 or WP_002275680.1.

Genes: SMU36_RS02195, SMU36_RS01435, SMU36_RS02180, SMU36_RS05900, SMU36_RS07605, WP_002275680.1, SMU36_RS02750, SMU36_RS01130, SMU36_RS03050, WP_002270334.1, WP_002264623.1, SMU36_RS03360, 857146.3.345_39.peg, 857146.3.1079_42.peg